Sphingolipid metabolism in Burkholderia cenocepacia PC184
Subsystem of AGORA2 Burkholderia cenocepacia PC184, a genome-scale metabolic model of Burkholderia cenocepacia PC184, version 2.01. It holds 9 reactions and 4 genes.

- N-Acetyl-D-galactosaminyl-1,4-beta-N-acetylneuraminyl-2,3-alpha-D- galactosyl-1,4-beta-D-glucosylceramide + H2O ⇌ N-acetylneuraminate + GA2 in the cytosol. N-Acetyl-D-galactosaminyl-(N-acetylneuraminyl)-D-galactosyl-D-glucosylceramide Hydrolase, encoded by BCPG_RS18870.
- beta-D-Galactosyl-1,4-beta-D-glucosylceramide + N-acetylneuraminate ⇌ alpha-N-acetylneuraminosyl-(2->3)-beta-D-galactosyl-(1->4)-beta-D-glucosylceramide(1-) + H2O in the cytosol. (N-Acetylneuraminyl)-D-galactosyl-D-glucosylceramide hydrolase, encoded by BCPG_RS18870.
- beta-D-Galactosyl-1,4-beta-D-glucosylceramide + H2O ⇌ D-Galactose + D-glucosyl-N-acylsphingosine in the cytosol. beta-D-Galactosyl-1,4-beta-D-glucosylceramide galactohydrolase, encoded by WP_006480229.1.
- beta-D-Galactosyl-1,4-beta-D-glucosylceramide + H2O ⇌ beta D-Galactose + D-glucosyl-N-acylsphingosine in the cytosol. beta-D-Galactosyl-1,4-beta-D-glucosylceramide galactohydrolase, encoded by WP_006480229.1.
- ceramide 1-phosphate(2-) + H2O → N-acylsphingosine + phosphate in the cytosol. Phosphatidate Phosphatase (EC 3.1.3.4), encoded by WP_006476462.1.
- N-acylsphingosine + UDPglucose → D-glucosyl-N-acylsphingosine + H+ + UDP in the cytosol. Ceramide Glucosyltransferase (EC 2.4.1.80), encoded by WP_012328177.1.
- H2O + sphingosine 1-phosphate(1-) → phosphate + sphingosine(1+) in the cytosol. Phosphatidate Phosphatase (EC 3.1.3.4), encoded by WP_006476462.1.
- N-acetylneuraminosyl-D-galactosyl-N-acetyl-D-galactosaminyl-(N-acetylneuraminosyl)-D-galactosyl-D-glucosylceramide dianion + H2O → N-acetylneuraminate + ganglioside GM1 in the cytosol. Sialidase, Cytosol (Neu2), encoded by BCPG_RS18870.
- H2O + (2S,3R)-2-azaniumyl-3-hydroxyoctadecyl phosphate → phosphate + sphinganine(1+) in the cytosol. 3-Sn-Phosphatidate Phosphohydrolase Sphingolipid Metabolism (EC 3.1.3.4), encoded by WP_006476462.1.

Genes: BCPG_RS18870, WP_006480229.1, WP_012328177.1, WP_006476462.1